Lactobacillus reuteri strain KLR1002 (Tjmoutinho/Lactobacillus): Fatty acid elongation
Organism: Limosilactobacillus reuteri
13 reactions and 2 genes.
The model file names no subsystems; reactions are grouped by the subsystem or pathway that their identifiers have in BiGG, VMH, KEGG or MetaCyc, so a group may be only a fragment of its pathway.

- NAD + (S)-3-Hydroxyhexadecanoyl-CoA <-> NADH + H+ + 3-Oxopalmitoyl-CoA in the cytosol. (S)-3-Hydroxyhexadecanoyl-CoA:NAD+ oxidoreductase (EC 1.1.1.211, 1.1.1.35), encoded by 1598_._294_._peg_._1629 or 1598_._294_._peg_._1629.
- Acetyl-CoA + Myristoyl-CoA <-> CoA + 3-Oxopalmitoyl-CoA in the cytosol. myristoyl-CoA:acetylCoA C-myristoyltransferase (EC 2.3.1.155, 2.3.1.16), encoded by 1598_._294_._peg_._260.
- Acetyl-CoA + Hexanoyl-CoA <-> CoA + 3-Oxooctanoyl-CoA in the cytosol. Hexanoyl-CoA:acetyl-CoA C-acyltransferase (EC 2.3.1.16), encoded by 1598_._294_._peg_._260.
- NAD + (S)-Hydroxyoctanoyl-CoA <-> NADH + H+ + 3-Oxooctanoyl-CoA in the cytosol. (S)-Hydroxyoctanoyl-CoA:NAD+ oxidoreductase (EC 1.1.1.211, 1.1.1.35), encoded by 1598_._294_._peg_._1629 or 1598_._294_._peg_._1629.
- NAD + (S)-3-Hydroxytetradecanoyl-CoA <-> NADH + H+ + 3-Oxotetradecanoyl-CoA in the cytosol. (S)-3-Hydroxytetradecanoyl-CoA:NAD+ oxidoreductase (EC 1.1.1.211, 1.1.1.35), encoded by 1598_._294_._peg_._1629 or 1598_._294_._peg_._1629.
- Acetyl-CoA + Lauroyl-CoA <-> CoA + 3-Oxotetradecanoyl-CoA in the cytosol. Lauroyl-CoA:acetyl-CoA C-acyltransferase (EC 2.3.1.16), encoded by 1598_._294_._peg_._260.
- NAD + (S)-Hydroxydecanoyl-CoA <-> NADH + H+ + 3-Oxodecanoyl-CoA in the cytosol. (S)-Hydroxydecanoyl-CoA:NAD+ oxidoreductase (EC 1.1.1.211, 1.1.1.35), encoded by 1598_._294_._peg_._1629 or 1598_._294_._peg_._1629.
- Acetyl-CoA + Octanoyl-CoA <-> CoA + 3-Oxodecanoyl-CoA in the cytosol. Octanoyl-CoA:acetyl-CoA C-acyltransferase (EC 2.3.1.16), encoded by 1598_._294_._peg_._260.
- Acetyl-CoA + Decanoyl-CoA <-> CoA + 3-Oxododecanoyl-CoA in the cytosol. Decanoyl-CoA:acetyl-CoA C-acyltransferase (EC 2.3.1.16), encoded by 1598_._294_._peg_._260.
- NAD + (S)-3-Hydroxydodecanoyl-CoA <-> NADH + H+ + 3-Oxododecanoyl-CoA in the cytosol. (S)-3-Hydroxydodecanoyl-CoA:NAD+ oxidoreductase (EC 1.1.1.211, 1.1.1.35), encoded by 1598_._294_._peg_._1629 or 1598_._294_._peg_._1629.
- NAD + (S)-3-Hydroxyacyl-CoA <-> NADH + H+ + 3-Oxoacyl-CoA in the cytosol. (3S)-3-Hydroxyacyl-CoA:NAD+ oxidoreductase (EC 1.1.1.-, 1.1.1.211, 1.1.1.35), encoded by 1598_._294_._peg_._1629.
- NAD + (S)-Hydroxyhexanoyl-CoA <-> NADH + H+ + 3-Oxohexanoyl-CoA in the cytosol. (S)-Hydroxyhexanoyl-CoA:NAD+ oxidoreductase (EC 1.1.1.211, 1.1.1.35), encoded by 1598_._294_._peg_._1629 or 1598_._294_._peg_._1629.
- Acetyl-CoA + Butyryl-CoA <-> CoA + 3-Oxohexanoyl-CoA in the cytosol. butanoyl-CoA:acetyl-CoA C-butanoyltransferase (EC 2.3.1.16, 2.3.1.9), encoded by 1598_._294_._peg_._260 or 1598_._294_._peg_._260.